One subsystem of AGORA2 Streptococcus pyogenes ATCC 10782, a genome-scale metabolic model of Streptococcus pyogenes ATCC 10782, version 2.01: 16 reactions and 19 genes.

- Acetaldehyde + CoA + NAD+ ⇌ Acetyl-CoA + H+ + NADH in the cytosol. acetaldehyde dehydrogenase (acetylating) (EC 1.2.1.10), encoded by HMPREF0841_RS00610.
- Acetyl-CoA + Carboxybiotin-carboxyl-carrier protein → Holocarboxylase (biotin covalent bound to Lys residue of apoC) + Malonyl-CoA in the cytosol. Acetyl-CoA:carbon-dioxide ligase (ADP-forming) (EC 6.4.1.2), encoded by HMPREF0841_RS07075 and HMPREF0841_RS07080.
- Acetyl-CoA + phosphate ⇌ Acetyl phosphate + CoA in the cytosol. phosphotransacetylase (EC 2.3.1.8), encoded by HMPREF0841_RS04580.
- Acetate + ATP ⇌ Acetyl phosphate + ADP in the cytosol. acetate kinase (EC 2.7.2.1), encoded by HMPREF0841_RS00890.
- (R)-Acetoin + NAD+ → Diacetyl + H+ + NADH in the cytosol. acetoin dehydrogenase (EC 1.1.1.5), encoded by HMPREF0841_RS02995.
- CO2 + NADH + Succinyl-CoA → 2-Oxoglutarate + CoA + NAD+ in the cytosol. 2-Oxogluterate synthase (EC 1.2.4.2, 1.8.1.4, 2.3.1.61), no gene assigned.
- D-Glyceraldehyde + H+ + NADH ⇌ Glycerol + NAD+ in the cytosol. alcohol dehydrogenase (glycerol) (EC 1.1.1.1), encoded by HMPREF0841_RS00610 or HMPREF0841_RS00615.
- 2 Ferricytochrome c + L-lactate → 2 Ferrocytochrome C + 2 H+ + Pyruvate in the cytosol. L-Lactate dehydrogenase, irreversible, encoded by HMPREF0841_RS04685.
- CoA + Pyruvate → Acetyl-CoA + Formate in the cytosol. pyruvate formate lyase (EC 2.3.1.54), encoded by (HMPREF0841_RS08255 or HMPREF0841_RS07465) or (HMPREF0841_RS02055 or HMPREF0841_RS08285).
- L-lactate + Ubiquinone-8 → Pyruvate + Ubiquinol-8 in the cytosol. L-Lactate dehydrogenase (ubiquinone) (EC 1.1.2.3), encoded by HMPREF0841_RS04685.
- L-lactate + Menaquinone 8 → Menaquinol 8 + Pyruvate in the cytosol. L-Lactate dehydrogenase (menaquinone) (EC 1.1.2.3), encoded by HMPREF0841_RS04685.
- L-malate + NADP+ → CO2 + NADPH + Pyruvate in the cytosol. Malic Enzyme (NADP) (EC 1.1.1.40), encoded by HMPREF0841_RS04500.
- H+ + Oxaloacetate + phosphate ⇌ CO2 + H2O + Phosphoenolpyruvate in the cytosol. phosphoenolpyruvate carboxylase, reversible (EC 4.1.1.31), encoded by HMPREF0841_RS02855.
- glycerone + Phosphoenolpyruvate → Dihydroxyacetone phosphate + Pyruvate in the cytosol. Dihydroxyacetone phosphotransferase (EC 2.7.1.121), encoded by HMPREF0841_RS02550 or HMPREF0841_RS02550 or HMPREF0841_RS02545 or HMPREF0841_RS02540.
- H2O + (R)-S-lactoylglutathionate(1-) → Reduced glutathione + H+ + D-lactate in the cytosol. Hydroxyacylglutathione Hydrolase (EC 3.1.2.6), encoded by HMPREF0841_RS02990.
- Reduced glutathione + methylglyoxal → (R)-S-lactoylglutathionate(1-) in the cytosol. Lactoylglutathione Lyase (EC 4.4.1.5), encoded by HMPREF0841_RS02475.

Subsystem: Pyruvate metabolism